One subsystem of RA8 (SystemsBioinformatics/pub-data), a genome-scale metabolic model of Pseudomonas putida KT2440: 4 reactions and 5 genes.

reaction | equation | compartment | EC | gene rule | PMID
glycerol-3-phosphate dehydrogenase | glycerone phosphate + NADH-P-OR-NOP + H+ -> sn-glycerol 3-phosphate + NAD(P)+ | system | 1.1.1.94 | PP_4169 | -
acyl-acp:sn-glycerol-3-phosphate 1-O-acyltransferase;glycerol 3-phosphate acyltransferase | Acyl-[acyl-carrier protein] + sn-glycerol 3-phosphate -> Acyl carrier protein + ACYL-SN-GLYCEROL-3P | system | 2.3.1.15 | PP_1520 | -
lysophosphatidate acyltransferase;1-acylglycerol-3-phosphate acyltransferase;acyl-[acp]:1-acyl-sn-glycerol-3-phosphate 2-O-acyltransferase;1-acyl-sn-gylcerol-3-phosphate acyl transferase | Acyl-[acyl-carrier protein] + ACYL-SN-GLYCEROL-3P -> Acyl carrier protein + 1-acyl-2-hexadecenoyl-sn-glycero-3-phosphate | system | 2.3.1.51 | PP_0058 or PP_1844 | -
phosphatidate cytidylyltransferase;CDP-diacylglycerol synthase;CTP:phosphatidate cytidyltransferase | CTP + 1-acyl-2-hexadecenoyl-sn-glycero-3-phosphate + H+ -> CDP-DAG + diphosphate | system | 2.7.7.41 | PP_1596 | -

Genes: PP_4169, PP_0058, PP_1844, PP_1596, PP_1520

Subsystem: CDP-diacylglycerol biosynthesis II